Btheta.tcds.top5.gramNegN.cim8.manual (NoraBeier/cAAMsGEMs_of_SIHUMIx), a genome-scale metabolic model of an organism or community that the file does not name: subsystems with one or two reactions
The model file names no subsystems; reactions are grouped by the subsystem or pathway that their identifiers have in BiGG, VMH, KEGG or MetaCyc, so a group may be only a fragment of its pathway.

1. 1,3-propanediol dehydrogenase
   H+ + L-Lactaldehyde + NADPH ⇌ 1,3-Propanediol + NADP+  (cytosol)
   Genes: lcl_CP040530_1_prot_QMW87582_1_3251
Subsystem: Alternate Carbon

1. 2 succinyl 6 hydroxy 2 4 cyclohexadiene 1 carboxylate synthase, EC 2.2.1.9, 2.5.1.64, 4.1.1.71, 4.1.3.-, 4.2.99.20
   2-Oxoglutarate + H+ + Isochorismate ⇌ 2-Succinyl-6-hydroxy-2,4-cyclohexadiene-1-carboxylate + CO2 + Pyruvate  (cytosol)
   Genes: lcl_CP040530_1_prot_QMW87006_1_2620
Subsystem: Ubiquinone and other terpenoid-quinone biosynthesis

1. 3  nucleotidase  guanosine 3  phosphate, EC 3.1.3.6
   H2O ⇌ Guanosine + Phosphate  (cytosol)
   Genes: lcl_CP040530_1_prot_QMW88238_1_3977
Subsystem: Nucleotides and nucleic acids

1. Acetoacetyl CoA reductase, EC 1.1.1.36
   Acetoacetyl-CoA + H+ + NADPH ⇌ (R)-3-Hydroxybutyryl-CoA + NADP+  (cytosol)
Subsystem: PHB byosynthesis

1. Acetyl-CoA synthase (propionate), EC 6.2.1.17
   ATP + CoA + Propionate (n-C3:0) → AMP + Propanoyl-CoA + Diphosphate  (cytosol)
   Genes: lcl_CP040530_1_prot_QMW86125_1_1659
2. Propionyl-CoA carboxylase, EC 6.4.1.3
   ATP + Bicarbonate + Propanoyl-CoA → ADP + H+ + (S)-Methylmalonyl-CoA + Phosphate  (cytosol)
   Genes: lcl_CP040530_1_prot_QMW88440_1_4189
Subsystem: Propanoate metabolism

1. 2 aminoethylphosphonate pyruvate transaminase, EC 2.6.1.37
   2-Aminoethylphosphonate + Pyruvate → Phosphonoacetaldehyde + L-Alanine + H+  (cytosol)
   Genes: lcl_CP040530_1_prot_QMW88684_1_4464
2. Phosphonoacetaldehyde hydrolase, EC 3.11.1.1
   Phosphonoacetaldehyde + H2O → Acetaldehyde + Phosphate  (cytosol)
Subsystem: aminophosphonate metabolism

1. 4 amino 5 hydroxymethyl 2 methylpyrimidine synthetase
   5-amino-1-(5-phospho-D-ribosyl)imidazole + H2O → 4-Amino-5-hydroxymethyl-2-methylpyrimidine + Glycolaldehyde + 0.5 O2 + Phosphate  (cytosol)
   Genes: lcl_CP040530_1_prot_QMW87691_1_3373
Subsystem: Coenzymes and prosthetic groups

1. Phosphoribosylaminoimidazole carboxylase, EC 4.1.1.21
   5-amino-1-(5-phospho-D-ribosyl)imidazole + CO2 ⇌ 5-amino-1-(5-phospho-D-ribosyl)imidazole-4-carboxylate + H+  (cytosol)
   Genes: lcl_CP040530_1_prot_QMW84964_1_396
Subsystem: IMP Biosynthesis

1. Aldehyde dehydrogenase  formaldehyde  NAD, EC 1.2.1.46
   Formaldehyde + H2O + NAD+ → Formate + 2 H+ + NADH  (cytosol)
   Genes: lcl_CP040530_1_prot_QMW86840_1_2427
2. MNXR84814
   6 Reduced ferredoxin + 8 H+ + Sulfite → 6 Oxidized ferredoxin + 3 H2O + Hydrogen sulfide  (cytosol)
Subsystem: Redox Metabolism

1. Anthranilate synthase 2, EC 4.1.3.27
   Chorismate + Ammonium → Anthranilate + H2O + H+ + Pyruvate  (cytosol)
   Genes: lcl_CP040530_1_prot_QMW87578_1_3246
Subsystem: Phenylalanine, tyrosine and tryptophan biosynthesis

1. Adenosine 5'-phosphosulfate reductase;, EC 1.8.4.10
   Adenosine 5'-phosphosulfate + Reduced thioredoxin → AMP + 2 H+ + Sulfite + Oxidized thioredoxin  (cytosol)
   Genes: lcl_CP040530_1_prot_QMW87279_1_2932
Subsystem: Sulfur metabolism

1. Aspartate 4-decarboxylase, EC 4.1.1.12
   L-Aspartate + H+ → L-Alanine + CO2  (cytosol)
   Genes: lcl_CP040530_1_prot_QMW87771_1_3459
Subsystem: Alanine, aspartate and glutamate metabolism

1. L-aspartate oxidase, EC 1.4.1.21
   L-Aspartate + NAD+ → 2 H+ + Iminoaspartate + NADH  (cytosol)
   Genes: lcl_CP040530_1_prot_QMW85592_1_1084
2. NAPRTase (rev), EC 2.4.2.11
   H+ + Nicotinate + 5-Phospho-alpha-D-ribose 1-diphosphate ⇌ Nicotinate D-ribonucleotide + Diphosphate  (cytosol)
   Genes: lcl_CP040530_1_prot_QMW88860_1_4659
Subsystem: Nicotinate and nicotinamide metabolism

1. Beta glucosidase  periplasmic
   Cellobiose + H2O → 2 D-Glucose  (periplasm)
   Genes: lcl_CP040530_1_prot_QMW85945_1_1471
Subsystem: Cell Envelope Biosynthesis, Cellulose Metabolism

1. Benzoylsuccinyl-CoA thiolase
   CoA + O-Succinylbenzoyl-CoA ⇌ Benzoyl-CoA + Succinyl-CoA  (cytosol)
2. Succinyl:benzoate CoA transferase
   Benzoate + Succinyl-CoA ⇌ Benzoyl-CoA + Succinate  (cytosol)
Subsystem: Aromatic Compound degradation

1. BUTCT2
   Acetoacetate + Butanoyl-CoA → Acetoacetyl-CoA + Butyrate (n-C4:0)  (cytosol)
Subsystem: Lysine degradation

1. Catalase, EC 1.11.1.21, 1.11.1.6
   2 Hydrogen peroxide → 2 H2O + O2  (cytosol)
   Genes: lcl_CP040530_1_prot_QMW88913_1_4723
2. Superoxide dismutase, EC 1.15.1.1
   2 H+ + 2 Superoxide anion → Hydrogen peroxide + O2  (cytosol)
   Genes: lcl_CP040530_1_prot_QMW87696_1_3378
Subsystem: ROS Detoxification

1. CHOLINE-SULFATASE-RXN, EC 3.1.6.6
   Choline sulfate + H2O → Choline + H+ + Sulfate  (cytosol)
   Genes: lcl_CP040530_1_prot_3480
Subsystem: Alternate Carbon and Nitrogen source, Amines and Polyamines Metabolism

1. D Amino acid dehydrogenase  ser D
   FAD + H2O + D-Serine → FADH2 + Hydroxypyruvate + Ammonium  (cytosol)
Subsystem: Alternate Carbon and Nitrogen source, D Amino acids Metabolism

1. DACL
   4-aminobenzoate-glutamate + H2O + 1.5 Hydrogen ⇌ 2 H+ + 4-Aminobenzoate + D-Glutamate  (cytosol)
2. Dihydroneopterin aldolase
   Dihydroneopterin → 2 Amino 4 hydroxy 6 hydroxymethyl 7 8 dihydropteridine + Glycolaldehyde  (cytosol)
   Genes: lcl_CP040530_1_prot_QMW84613_1_7 or lcl_CP040530_1_prot_QMW85620_1_1116
Subsystem: Folate biosynthesis

1. 2-dehydro-3-deoxy-phosphogluconate aldolase, EC 4.1.3.16, 4.1.3.42
   4 Hydroxy 2 oxoglutarate ⇌ Glyoxylate + Pyruvate  (cytosol)
   Genes: lcl_CP040530_1_prot_QMW88656_1_4436
2. (3R)-3-Hydroxybutanoyl-CoA hydro-lyase, EC 4.2.1.55
   (R)-3-Hydroxybutyryl-CoA ⇌ Crotonoyl-CoA + H2O  (cytosol)
   Genes: lcl_CP040530_1_prot_QMW86831_1_2418
Subsystem: Glyoxylate and dicarboxylate metabolism

1. PG160 desaturase  pg C160  pg C161d9
   2 H+ + 2 NADPH + 2 O2 + Phosphatidylglycerol (dihexadecanoyl, n-C16:0) → 4 H2O + 2 NADP+ + Phosphatidylglycerol (dihexadec-9-enoyl, n-C16:1)  (cytosol)
Subsystem: Fatty acid biosynthesis

1. Dihydrodipicolinate reductase (NADH) reversible, EC 1.3.1.26
   2,3-Dihydrodipicolinate + H+ + NADH → NAD+ + 2,3,4,5-Tetrahydrodipicolinate  (cytosol)
   Genes: lcl_CP040530_1_prot_QMW85719_1_1222
2. L-2,3,4,5-tetrahydrodipicolinate N2-acetyltransferase, EC 2.3.1.-, 2.3.1.89
   Acetyl-CoA + H2O + 2,3,4,5-Tetrahydrodipicolinate ⇌ CoA  (cytosol)
   Genes: lcl_CP040530_1_prot_QMW85307_1_767
Subsystem: Lysine biosynthesis

1. Menaquinone:FAD oxidoreductase
   FADH2 + Menaquinone 8 → FAD + Menaquinol 8  (cytosol)
   Genes: lcl_CP040530_1_prot_QMW88766_1_4555
Subsystem: Energy Metabolism

1. FAD_14
   CoA + FAD + H2O + NAD+ + Octadecenoyl-CoA (n-C18:1CoA) → Acetyl-CoA + FADH2 + H+ + Hexadecenoyl-CoA (n-C16:1CoA) + NADH  (cytosol)
Subsystem: Beta oxidation of unsaturated fatty acids

1. FMN dependent monooxygenase  sulfoacetate
   Flavin mononucleotide reduced + O2 + Sulfoacetate → FMN + Glyoxylate + H2O + H+ + Sulfite  (cytosol)
Subsystem: Phosphate and sulfur

1. FGFT_1
   N1-(5-Phospho-D-ribosyl)glycinamide + H2O + 5,10-Methenyltetrahydrofolate → N2-Formyl-N1-(5-phospho-D-ribosyl)glycinamide + 2 H+ + 5,6,7,8-Tetrahydrofolate  (cytosol)
   Genes: lcl_CP040530_1_prot_QMW85753_1_1262
2. Glycine cleavage complex, EC 2.1.2.10
   S Aminomethyldihydrolipoylprotein CH6NS2X + 5,6,7,8-Tetrahydrofolate → Dihydrolipolprotein H2S2X + 5,10-Methylenetetrahydrofolate + Ammonium  (cytosol)
   Genes: lcl_CP040530_1_prot_QMW86900_1_2500
Subsystem: One carbon pool by folate

1. FMN reductase  NADPH dependent
   FMN + H+ + NADPH → Flavin mononucleotide reduced + NADP+  (cytosol)
   Genes: lcl_CP040530_1_prot_QMW87247_1_2895
Subsystem: Membrane bioenergetics

1. Ferredoxin---NADP+ reductase, EC 1.18.1.2
   2 Reduced ferredoxin + 3 H+ + NADP+ ⇌ 2 Oxidized ferredoxin + NADPH + Hydrogen  (cytosol)
   Genes: lcl_CP040530_1_prot_QMW87563_1_3231
Subsystem: Photosynthesis

1. FNRR3
   Oxidized ferredoxin + Hydrogen → Reduced ferredoxin + 2 H+  (cytosol)
   Genes: lcl_CP040530_1_prot_QMW88791_1_4584
2. NADH dehydrogenase (ubiquinone-8 & 3.5 protons), EC 1.6.5.3
   4.5 H+ [cytosol] + NADH [cytosol] + Ubiquinone-8 [cytosol] → 3.5 H+ [extracellular space] + NAD+ [cytosol] + Ubiquinol-8 [cytosol]
   Genes: lcl_CP040530_1_prot_QMW87193_1_2838 and lcl_CP040530_1_prot_QMW87195_1_2840
Subsystem: Oxidoreduction of electron transfer metabolites

1. Glucan hydrolysis by beta-1,4- and beta-1,3 glucosidase
   Beta-1,3/1,4-glucan (Barley, n=4, Glc beta1->3,4 Glc) + 3 H2O → 4 D-Glucose  (cytosol)
   Genes: lcl_CP040530_1_prot_QMW85713_1_1216 or lcl_CP040530_1_prot_QMW89124_1_714 or lcl_CP040530_1_prot_QMW89257_1_2633
2. Glucan hydrolysis by beta-1,4- and beta-1,3 glucosidase
   Beta-1,3/1,4-glucan (Barley, n=6, Glc beta1->3,4 Glc) + 5 H2O → 6 D-Glucose  (cytosol)
   Genes: lcl_CP040530_1_prot_QMW85713_1_1216 or lcl_CP040530_1_prot_QMW89124_1_714 or lcl_CP040530_1_prot_QMW89257_1_2633
Subsystem: Glucan Metabolism

1. Glutathione peridoxase, EC 1.11.1.9
   2 Reduced glutathione + Hydrogen peroxide → Oxidized glutathione + 2 H2O  (cytosol)
   Genes: lcl_CP040530_1_prot_QMW86329_1_1877
Subsystem: Glutathione metabolism

1. Aldose 1-epimerase, EC 5.1.3.3
   Alpha D-glucose ⇌ D-Glucose  (cytosol)
   Genes: lcl_CP040530_1_prot_QMW85909_1_1432
Subsystem: Carbohydrate Metabolism

1. Hydroxylamine reductase, EC 1.7.1.10, 1.7.99.1
   2 H+ + Hydroxylamine + NADH ⇌ H2O + NAD+ + Ammonium  (cytosol)
   Genes: lcl_CP040530_1_prot_QMW89308_1_3411
Subsystem: Nitrite metabolism

1. 3-Mercaptopyruvate:Cyanide Sulfurtransferase
   Mercaptopyruvate + Sulfite → Pyruvate + Thiosulfate  (cytosol)
Subsystem: Sulfite metabolism

1. B-ketoacyl synthetase (palmitate, n-C16:0), EC 2.3.1.41, 2.3.1.85
   Acetyl-CoA + 20 H+ + 7 Malonyl CoA + 14 NADPH → 7 CO2 + 8 CoA + 6 H2O + Hexadecanoate (n-C16:0) + 14 NADP+  (cytosol)
   Genes: lcl_CP040530_1_prot_QMW85751_1_1260 and lcl_CP040530_1_prot_QMW86141_1_1675 and lcl_CP040530_1_prot_QMW87818_1_3514
Subsystem: Fatty acid elongation

1. Laminaribiase
   H2O + Laminaribiose → 2 D-Glucose  (cytosol)
   Genes: lcl_CP040530_1_prot_QMW85713_1_1216 or lcl_CP040530_1_prot_QMW89257_1_2633
Subsystem: Laminarine Metabolism

1. Malic enzyme (NADP), EC 1.1.1.40
   L-Malate + NADP+ → CO2 + NADPH + Pyruvate  (cytosol)
   Genes: lcl_CP040530_1_prot_QMW88910_1_4720
2. Phosphoenolpyruvate carboxykinase, EC 4.1.1.49
   ATP + Oxaloacetate → ADP + CO2 + Phosphoenolpyruvate  (cytosol)
   Genes: lcl_CP040530_1_prot_QMW85230_1_680
Subsystem: Anaplerotic Reactions

1. 2-C-methyl-D-erythritol 4-phosphate cytidylyltransferase
   2-C-methyl-D-erythritol 4-phosphate + CTP + H+ → 4-(cytidine 5'-diphospho)-2-C-methyl-D-erythritol + Diphosphate  (cytosol)
   Genes: lcl_CP040530_1_prot_QMW85310_1_771 or lcl_CP040530_1_prot_QMW86285_1_1829
Subsystem: Cofactor and Prosthetic Group Biosynthesis, Terpenoid backbone biosynthesis

1. L methionine S oxide reductase  trdrd, EC 1.8.4.13, 1.8.4.14
   L Methionine S oxide + Reduced thioredoxin → H2O + L-Methionine + Oxidized thioredoxin  (cytosol)
   Genes: lcl_CP040530_1_prot_QMW84945_1_376
Subsystem: Amino acids and related molecules

1. Ammomnium proton dissociation
   H+ + Ammonia ⇌ Ammonium  (cytosol)
   Genes: none (spontaneous)
Subsystem: Other

1. Nucleoside-triphosphatase (ATP), EC 3.6.1.15, 3.6.1.3, 3.6.1.5, 3.6.1.8, 3.6.3.1, 3.6.3.10, 3.6.3.11, 3.6.3.12, 3.6.3.14, 3.6.3.15, 3.6.3.16, 3.6.3.17, 3.6.3.18, 3.6.3.19, 3.6.3.2, 3.6.3.20, 3.6.3.21, 3.6.3.22, 3.6.3.23, 3.6.3.24, 3.6.3.25, 3.6.3.26, 3.6.3.27, 3.6.3.28, 3.6.3.29, 3.6.3.3, 3.6.3.30, 3.6.3.31, 3.6.3.32, 3.6.3.33, 3.6.3.34, 3.6.3.35, 3.6.3.36, 3.6.3.37, 3.6.3.38, 3.6.3.39, 3.6.3.4, 3.6.3.40, 3.6.3.41, 3.6.3.42, 3.6.3.43, 3.6.3.44, 3.6.3.46, 3.6.3.47, 3.6.3.48, 3.6.3.49, 3.6.3.5, 3.6.3.50, 3.6.3.51, 3.6.3.52, 3.6.3.53, 3.6.3.54, 3.6.3.6, 3.6.3.7, 3.6.3.8, 3.6.3.9, 3.6.4.1, 3.6.4.10, 3.6.4.11, 3.6.4.12, 3.6.4.13, 3.6.4.2, 3.6.4.3, 3.6.4.4, 3.6.4.5, 3.6.4.6, 3.6.4.7, 3.6.4.8, 3.6.4.9
   ATP + H2O → ADP + H+ + Phosphate  (cytosol)
   Genes: lcl_CP040530_1_prot_QMW84707_1_107 or lcl_CP040530_1_prot_QMW86928_1_2531 or lcl_CP040530_1_prot_QMW88195_1_3931
2. ATP maintenance requirement, EC 3.6.1.15, 3.6.1.3, 3.6.1.5
   ATP + H2O → ADP + H+ + Phosphate  (cytosol)
Subsystem: Biomass and maintenance functions

1. Pyruvate carboxylase, EC 6.4.1.1
   ATP + Bicarbonate + Pyruvate → ADP + H+ + Oxaloacetate + Phosphate  (cytosol)
   Genes: lcl_CP040530_1_prot_QMW88438_1_4187 or lcl_CP040530_1_prot_QMW88655_1_4435 or lcl_CP040530_1_prot_QMW88863_1_4662 or lcl_CP040530_1_prot_QMW88864_1_4663
2. Pyruvate dehydrogenase (dihydrolipoamide dehydrogenase) reversible, EC 1.8.1.4
   Dihydrolipoamide + NAD+ → H+ + Lipoamide + NADH  (cytosol)
   Genes: lcl_CP040530_1_prot_QMW85594_1_1086 or lcl_CP040530_1_prot_QMW88519_1_4285
Subsystem: TCA cycle

1. PHCHGS
   L 1 Pyrroline 3 hydroxy 5 carboxylate + H2O + H+ ⇌ L 4 Hydroxyglutamate semialdehyde  (cytosol)
Subsystem: Glyoxylate Biosynthesis

1. Phosphopantothenate-cysteine ligase, EC 6.3.2.5
   D-4'-Phosphopantothenate + CTP + L-Cysteine → N-((R)-4-Phosphopantothenoyl)-L-cysteine + CDP + H+ + Phosphate  (cytosol)
   Genes: lcl_CP040530_1_prot_QMW88355_1_4101
Subsystem: Vitamins and Cofactor Biosynthesis

1. 4'-Phosphopantothenate:L-cysteine ligase, EC 6.3.2.5
   D-4'-Phosphopantothenate + ATP + L-Cysteine → N-((R)-4-Phosphopantothenoyl)-L-cysteine + AMP + H+ + Diphosphate  (cytosol)
   Genes: lcl_CP040530_1_prot_QMW88355_1_4101
Subsystem: CoA Biosynthesis

1. Phosphoribosylamine---glycine ligase, EC 6.3.4.13
   ATP + Glycine + 5-Phospho-beta-D-ribosylamine ⇌ ADP + N1-(5-Phospho-D-ribosyl)glycinamide + H+ + Phosphate  (cytosol)
   Genes: lcl_CP040530_1_prot_QMW85655_1_1153
Subsystem: Purine metabolism (De novo)

1. Pseudouridylate synthase
   Alpha-D-Ribose 5-phosphate + Uracil → H2O + Pseudouridine 5 phosphate  (cytosol)
   Genes: lcl_CP040530_1_prot_QMW86829_1_2416
Subsystem: Translation

1. Pyridoxine oxidase, EC 1.1.3.12, 1.4.3.5
   O2 + Pyridoxine → Hydrogen peroxide + Pyridoxal  (cytosol)
   Genes: lcl_CP040530_1_prot_QMW88553_1_4321
2. Pyridoxine:NADP+ 4-oxidoreductase, EC 1.1.1.65
   H+ + NADPH + Pyridoxal → NADP+ + Pyridoxine  (cytosol)
   Genes: lcl_CP040530_1_prot_QMW89343_1_3854
Subsystem: Vitamin B6 metabolism

1. Pyridoxal oxidase, EC 1.4.3.5
   2 Hydrogen peroxide + Pyridoxamine → 2 H2O + Ammonium + 0.5 O2 + Pyridoxal  (cytosol)
   Genes: lcl_CP040530_1_prot_QMW88553_1_4321
Subsystem: Pyridoxine Metabolism

1. Siroheme transport via ABC system  periplasm to cytosol
   ATP [cytosol] + H2O [cytosol] + Siroheme [periplasm] → ADP [cytosol] + H+ [cytosol] + Phosphate [cytosol] + Siroheme [cytosol]
Subsystem: Transport, ABC system

1. Thiamin phosphatase, EC 3.1.3.2
   H2O + Thiamin monophosphate → Phosphate + Thiamin  (cytosol)
2. Thiaminase, EC 3.5.99.2
   H2O + Thiamin → 4-Amino-5-hydroxymethyl-2-methylpyrimidine + 4-Methyl-5-(2-hydroxyethyl)-thiazole + H+  (cytosol)
Subsystem: Thiamine metabolism

1. Tryptophan transaminase, EC 2.6.1.27
   2-Oxoglutarate + L-Tryptophan ⇌ L-Glutamate  (cytosol)
   Genes: lcl_CP040530_1_prot_QMW85766_1_1278
Subsystem: Tryptophan metabolism

1. UDP-N-acetyl-D-glucosamine 2-epimerase (Hydrolysis), EC 3.2.1.183, 5.1.3.14, 5.1.3.7
   H2O + UDP-N-acetyl-D-glucosamine ⇌ H+ + UDP  (cytosol)
   Genes: lcl_CP040530_1_prot_QMW87436_1_3097
2. UDP-N-acetylglucosamine 4-epimerase, EC 5.1.3.2, 5.1.3.7
   UDP-N-acetyl-D-glucosamine ⇌ UDP-N-acetyl-D-galactosamine  (cytosol)
   Genes: lcl_CP040530_1_prot_QMW85316_1_777 or lcl_CP040530_1_prot_QMW87666_1_3342
Subsystem: Aminosugar metabolism

1. UDDH23
   H2O + UDP-2,3-bis(3-hydroxytetradecanoyl)glucosamine → 2 H+ + 2,3-Bis(3-hydroxytetradecanoyl)-beta-D-glucosaminyl 1-phosphate + UMP  (cytosol)
Subsystem: Lipopolysaccharide biosynthesis

1. VOR2bE
   3-Methyl-2-oxobutanoate + CoA + Oxidized ferredoxin → CO2 + Reduced ferredoxin + H+ + Isobutyryl-CoA  (cytosol)
   Genes: lcl_CP040530_1_prot_QMW87387_1_3046
Subsystem: Stickland Reaction

1. Cation Diffusion Facilitator (Cdf) Tcdb:2.A.4.2.3
   Zinc [extracellular space] → Zinc [cytosol]
   Genes: lcl_CP040530_1_prot_2399 or lcl_CP040530_1_prot_QMW85803_1_1317
Subsystem: Channel-type facilitator